1-acyl-sn-glycerol-3-phosphate acyltransferase alpha (gene AGPAT1, UniProt Q99943, HMDBP01581, locus 6p21.3); also called 1-AGP acyltransferase 1, 1-AGPAT 1, 1-acylglycerol-3-phosphate O-acyltransferase 1, LPAAT-alpha, Lysophosphatidic acid acyltransferase alpha, Protein G15 (part 45 of 96)

Organism: Homo sapiens

Pathways:
De Novo Triacylglycerol Biosynthesis TG(20:0/20:2(11Z,14Z)/22:5(7Z,10Z,13Z,16Z,19Z)) (SMP33819); De Novo Triacylglycerol Biosynthesis TG(20:0/20:2(11Z,14Z)/22:6(4Z,7Z,10Z,13Z,16Z,19Z)) (SMP33820); De Novo Triacylglycerol Biosynthesis TG(20:0/20:2(11Z,14Z)/24:0) (SMP33821); De Novo Triacylglycerol Biosynthesis TG(20:0/20:2(11Z,14Z)/24:1(15Z)) (SMP33822); De Novo Triacylglycerol Biosynthesis TG(20:0/20:3(5Z,8Z,11Z)/14:1(9Z)) (SMP19137); De Novo Triacylglycerol Biosynthesis TG(20:0/20:3(5Z,8Z,11Z)/16:1(9Z)) (SMP19138); De Novo Triacylglycerol Biosynthesis TG(20:0/20:3(5Z,8Z,11Z)/18:1(11Z)) (SMP19139); De Novo Triacylglycerol Biosynthesis TG(20:0/20:3(5Z,8Z,11Z)/18:1(9Z)) (SMP19140); De Novo Triacylglycerol Biosynthesis TG(20:0/20:3(5Z,8Z,11Z)/18:2(9Z,12Z)) (SMP19145); De Novo Triacylglycerol Biosynthesis TG(20:0/20:3(5Z,8Z,11Z)/18:3(6Z,9Z,12Z)) (SMP19146); De Novo Triacylglycerol Biosynthesis TG(20:0/20:3(5Z,8Z,11Z)/18:3(9Z,12Z,15Z)) (SMP19151); De Novo Triacylglycerol Biosynthesis TG(20:0/20:3(5Z,8Z,11Z)/18:4(6Z,9Z,12Z,15Z)) (SMP19152); De Novo Triacylglycerol Biosynthesis TG(20:0/20:3(5Z,8Z,11Z)/20:0) (SMP19134); De Novo Triacylglycerol Biosynthesis TG(20:0/20:3(5Z,8Z,11Z)/20:1(11Z)) (SMP19141); De Novo Triacylglycerol Biosynthesis TG(20:0/20:3(5Z,8Z,11Z)/20:2(11Z,14Z)) (SMP33823); De Novo Triacylglycerol Biosynthesis TG(20:0/20:3(5Z,8Z,11Z)/20:3(5Z,8Z,11Z)) (SMP19142); De Novo Triacylglycerol Biosynthesis TG(20:0/20:3(5Z,8Z,11Z)/20:3(8Z,11Z,14Z)) (SMP33824); De Novo Triacylglycerol Biosynthesis TG(20:0/20:3(5Z,8Z,11Z)/20:4(5Z,8Z,11Z,14Z)) (SMP19147); De Novo Triacylglycerol Biosynthesis TG(20:0/20:3(5Z,8Z,11Z)/20:4(8Z,11Z,14Z,17Z)) (SMP19153); De Novo Triacylglycerol Biosynthesis TG(20:0/20:3(5Z,8Z,11Z)/20:5(5Z,8Z,11Z,14Z,17Z)) (SMP19154); De Novo Triacylglycerol Biosynthesis TG(20:0/20:3(5Z,8Z,11Z)/22:0) (SMP19135); De Novo Triacylglycerol Biosynthesis TG(20:0/20:3(5Z,8Z,11Z)/22:1(13Z)) (SMP19143); De Novo Triacylglycerol Biosynthesis TG(20:0/20:3(5Z,8Z,11Z)/22:2(13Z,16Z)) (SMP19148); De Novo Triacylglycerol Biosynthesis TG(20:0/20:3(5Z,8Z,11Z)/22:4(7Z,10Z,13Z,16Z)) (SMP19149); De Novo Triacylglycerol Biosynthesis TG(20:0/20:3(5Z,8Z,11Z)/22:5(4Z,7Z,10Z,13Z,16Z)) (SMP19150); De Novo Triacylglycerol Biosynthesis TG(20:0/20:3(5Z,8Z,11Z)/22:5(7Z,10Z,13Z,16Z,19Z)) (SMP19155); De Novo Triacylglycerol Biosynthesis TG(20:0/20:3(5Z,8Z,11Z)/22:6(4Z,7Z,10Z,13Z,16Z,19Z)) (SMP19156); De Novo Triacylglycerol Biosynthesis TG(20:0/20:3(5Z,8Z,11Z)/24:0) (SMP19136); De Novo Triacylglycerol Biosynthesis TG(20:0/20:3(5Z,8Z,11Z)/24:1(15Z)) (SMP19144); De Novo Triacylglycerol Biosynthesis TG(20:0/20:3(8Z,11Z,14Z)/14:1(9Z)) (SMP33825); De Novo Triacylglycerol Biosynthesis TG(20:0/20:3(8Z,11Z,14Z)/16:1(9Z)) (SMP33826); De Novo Triacylglycerol Biosynthesis TG(20:0/20:3(8Z,11Z,14Z)/18:1(11Z)) (SMP33827); De Novo Triacylglycerol Biosynthesis TG(20:0/20:3(8Z,11Z,14Z)/18:1(9Z)) (SMP33828); De Novo Triacylglycerol Biosynthesis TG(20:0/20:3(8Z,11Z,14Z)/18:2(9Z,12Z)) (SMP33829); De Novo Triacylglycerol Biosynthesis TG(20:0/20:3(8Z,11Z,14Z)/18:3(6Z,9Z,12Z)) (SMP33830); De Novo Triacylglycerol Biosynthesis TG(20:0/20:3(8Z,11Z,14Z)/18:3(9Z,12Z,15Z)) (SMP33831); De Novo Triacylglycerol Biosynthesis TG(20:0/20:3(8Z,11Z,14Z)/18:4(6Z,9Z,12Z,15Z)) (SMP33832); De Novo Triacylglycerol Biosynthesis TG(20:0/20:3(8Z,11Z,14Z)/20:0) (SMP33833); De Novo Triacylglycerol Biosynthesis TG(20:0/20:3(8Z,11Z,14Z)/20:1(11Z)) (SMP33834); De Novo Triacylglycerol Biosynthesis TG(20:0/20:3(8Z,11Z,14Z)/20:2(11Z,14Z)) (SMP33835); De Novo Triacylglycerol Biosynthesis TG(20:0/20:3(8Z,11Z,14Z)/20:3(5Z,8Z,11Z)) (SMP33836); De Novo Triacylglycerol Biosynthesis TG(20:0/20:3(8Z,11Z,14Z)/20:3(8Z,11Z,14Z)) (SMP33837); De Novo Triacylglycerol Biosynthesis TG(20:0/20:3(8Z,11Z,14Z)/20:4(5Z,8Z,11Z,14Z)) (SMP33838); De Novo Triacylglycerol Biosynthesis TG(20:0/20:3(8Z,11Z,14Z)/20:4(8Z,11Z,14Z,17Z)) (SMP33839); De Novo Triacylglycerol Biosynthesis TG(20:0/20:3(8Z,11Z,14Z)/20:5(5Z,8Z,11Z,14Z,17Z)) (SMP33840); De Novo Triacylglycerol Biosynthesis TG(20:0/20:3(8Z,11Z,14Z)/22:0) (SMP33841); De Novo Triacylglycerol Biosynthesis TG(20:0/20:3(8Z,11Z,14Z)/22:1(13Z)) (SMP33842); De Novo Triacylglycerol Biosynthesis TG(20:0/20:3(8Z,11Z,14Z)/22:2(13Z,16Z)) (SMP33843); De Novo Triacylglycerol Biosynthesis TG(20:0/20:3(8Z,11Z,14Z)/22:4(7Z,10Z,13Z,16Z)) (SMP33844); De Novo Triacylglycerol Biosynthesis TG(20:0/20:3(8Z,11Z,14Z)/22:5(4Z,7Z,10Z,13Z,16Z)) (SMP33845); De Novo Triacylglycerol Biosynthesis TG(20:0/20:3(8Z,11Z,14Z)/22:5(7Z,10Z,13Z,16Z,19Z)) (SMP33846); De Novo Triacylglycerol Biosynthesis TG(20:0/20:3(8Z,11Z,14Z)/22:6(4Z,7Z,10Z,13Z,16Z,19Z)) (SMP33847); De Novo Triacylglycerol Biosynthesis TG(20:0/20:3(8Z,11Z,14Z)/24:0) (SMP33848); De Novo Triacylglycerol Biosynthesis TG(20:0/20:3(8Z,11Z,14Z)/24:1(15Z)) (SMP33849); De Novo Triacylglycerol Biosynthesis TG(20:0/20:4(5Z,8Z,11Z,14Z)/14:1(9Z)) (SMP19252); De Novo Triacylglycerol Biosynthesis TG(20:0/20:4(5Z,8Z,11Z,14Z)/16:1(9Z)) (SMP19253); De Novo Triacylglycerol Biosynthesis TG(20:0/20:4(5Z,8Z,11Z,14Z)/18:1(11Z)) (SMP19254); De Novo Triacylglycerol Biosynthesis TG(20:0/20:4(5Z,8Z,11Z,14Z)/18:1(9Z)) (SMP19255); De Novo Triacylglycerol Biosynthesis TG(20:0/20:4(5Z,8Z,11Z,14Z)/18:2(9Z,12Z)) (SMP19260); De Novo Triacylglycerol Biosynthesis TG(20:0/20:4(5Z,8Z,11Z,14Z)/18:3(6Z,9Z,12Z)) (SMP19261); De Novo Triacylglycerol Biosynthesis TG(20:0/20:4(5Z,8Z,11Z,14Z)/18:3(9Z,12Z,15Z)) (SMP19265); De Novo Triacylglycerol Biosynthesis TG(20:0/20:4(5Z,8Z,11Z,14Z)/18:4(6Z,9Z,12Z,15Z)) (SMP19266); De Novo Triacylglycerol Biosynthesis TG(20:0/20:4(5Z,8Z,11Z,14Z)/20:0) (SMP19249); De Novo Triacylglycerol Biosynthesis TG(20:0/20:4(5Z,8Z,11Z,14Z)/20:1(11Z)) (SMP19256); De Novo Triacylglycerol Biosynthesis TG(20:0/20:4(5Z,8Z,11Z,14Z)/20:2(11Z,14Z)) (SMP33850); De Novo Triacylglycerol Biosynthesis TG(20:0/20:4(5Z,8Z,11Z,14Z)/20:3(5Z,8Z,11Z)) (SMP19257); De Novo Triacylglycerol Biosynthesis TG(20:0/20:4(5Z,8Z,11Z,14Z)/20:3(8Z,11Z,14Z)) (SMP33851); De Novo Triacylglycerol Biosynthesis TG(20:0/20:4(5Z,8Z,11Z,14Z)/20:4(5Z,8Z,11Z,14Z)) (SMP15964); De Novo Triacylglycerol Biosynthesis TG(20:0/20:4(5Z,8Z,11Z,14Z)/20:4(8Z,11Z,14Z,17Z)) (SMP19267); De Novo Triacylglycerol Biosynthesis TG(20:0/20:4(5Z,8Z,11Z,14Z)/20:5(5Z,8Z,11Z,14Z,17Z)) (SMP19268); De Novo Triacylglycerol Biosynthesis TG(20:0/20:4(5Z,8Z,11Z,14Z)/22:0) (SMP19250); De Novo Triacylglycerol Biosynthesis TG(20:0/20:4(5Z,8Z,11Z,14Z)/22:1(13Z)) (SMP19258); De Novo Triacylglycerol Biosynthesis TG(20:0/20:4(5Z,8Z,11Z,14Z)/22:2(13Z,16Z)) (SMP19262); De Novo Triacylglycerol Biosynthesis TG(20:0/20:4(5Z,8Z,11Z,14Z)/22:4(7Z,10Z,13Z,16Z)) (SMP19263); De Novo Triacylglycerol Biosynthesis TG(20:0/20:4(5Z,8Z,11Z,14Z)/22:5(4Z,7Z,10Z,13Z,16Z)) (SMP19264); De Novo Triacylglycerol Biosynthesis TG(20:0/20:4(5Z,8Z,11Z,14Z)/22:5(7Z,10Z,13Z,16Z,19Z)) (SMP19269); De Novo Triacylglycerol Biosynthesis TG(20:0/20:4(5Z,8Z,11Z,14Z)/22:6(4Z,7Z,10Z,13Z,16Z,19Z)) (SMP19270); De Novo Triacylglycerol Biosynthesis TG(20:0/20:4(5Z,8Z,11Z,14Z)/24:0) (SMP19251); De Novo Triacylglycerol Biosynthesis TG(20:0/20:4(5Z,8Z,11Z,14Z)/24:1(15Z)) (SMP19259); De Novo Triacylglycerol Biosynthesis TG(20:0/20:4(8Z,11Z,14Z,17Z)/14:1(9Z)) (SMP19389); De Novo Triacylglycerol Biosynthesis TG(20:0/20:4(8Z,11Z,14Z,17Z)/16:1(9Z)) (SMP19390); De Novo Triacylglycerol Biosynthesis TG(20:0/20:4(8Z,11Z,14Z,17Z)/18:1(11Z)) (SMP19391); De Novo Triacylglycerol Biosynthesis TG(20:0/20:4(8Z,11Z,14Z,17Z)/18:1(9Z)) (SMP19392); De Novo Triacylglycerol Biosynthesis TG(20:0/20:4(8Z,11Z,14Z,17Z)/18:3(6Z,9Z,12Z)) (SMP19398); De Novo Triacylglycerol Biosynthesis TG(20:0/20:4(8Z,11Z,14Z,17Z)/18:3(9Z,12Z,15Z)) (SMP19403); De Novo Triacylglycerol Biosynthesis TG(20:0/20:4(8Z,11Z,14Z,17Z)/18:4(6Z,9Z,12Z,15Z)) (SMP19404); De Novo Triacylglycerol Biosynthesis TG(20:0/20:4(8Z,11Z,14Z,17Z)/20:0) (SMP19386); De Novo Triacylglycerol Biosynthesis TG(20:0/20:4(8Z,11Z,14Z,17Z)/20:1(11Z)) (SMP19393); De Novo Triacylglycerol Biosynthesis TG(20:0/20:4(8Z,11Z,14Z,17Z)/20:2(11Z,14Z)) (SMP33852); De Novo Triacylglycerol Biosynthesis TG(20:0/20:4(8Z,11Z,14Z,17Z)/20:3(5Z,8Z,11Z)) (SMP19394); De Novo Triacylglycerol Biosynthesis TG(20:0/20:4(8Z,11Z,14Z,17Z)/20:3(8Z,11Z,14Z)) (SMP33853); De Novo Triacylglycerol Biosynthesis TG(20:0/20:4(8Z,11Z,14Z,17Z)/20:4(5Z,8Z,11Z,14Z)) (SMP19399); De Novo Triacylglycerol Biosynthesis TG(20:0/20:4(8Z,11Z,14Z,17Z)/20:4(8Z,11Z,14Z,17Z)) (SMP19405); De Novo Triacylglycerol Biosynthesis TG(20:0/20:4(8Z,11Z,14Z,17Z)/20:5(5Z,8Z,11Z,14Z,17Z)) (SMP19406); De Novo Triacylglycerol Biosynthesis TG(20:0/20:4(8Z,11Z,14Z,17Z)/22:0) (SMP19387); De Novo Triacylglycerol Biosynthesis TG(20:0/20:4(8Z,11Z,14Z,17Z)/22:1(13Z)) (SMP19395); De Novo Triacylglycerol Biosynthesis TG(20:0/20:4(8Z,11Z,14Z,17Z)/22:2(13Z,16Z)) (SMP19400); De Novo Triacylglycerol Biosynthesis TG(20:0/20:4(8Z,11Z,14Z,17Z)/22:4(7Z,10Z,13Z,16Z)) (SMP19401); De Novo Triacylglycerol Biosynthesis TG(20:0/20:4(8Z,11Z,14Z,17Z)/22:5(4Z,7Z,10Z,13Z,16Z)) (SMP19402); De Novo Triacylglycerol Biosynthesis TG(20:0/20:4(8Z,11Z,14Z,17Z)/22:5(7Z,10Z,13Z,16Z,19Z)) (SMP19407); De Novo Triacylglycerol Biosynthesis TG(20:0/20:4(8Z,11Z,14Z,17Z)/22:6(4Z,7Z,10Z,13Z,16Z,19Z)) (SMP19408); De Novo Triacylglycerol Biosynthesis TG(20:0/20:4(8Z,11Z,14Z,17Z)/24:0) (SMP19388); De Novo Triacylglycerol Biosynthesis TG(20:0/20:4(8Z,11Z,14Z,17Z)/24:1(15Z)) (SMP19396); De Novo Triacylglycerol Biosynthesis TG(20:0/20:5(5Z,8Z,11Z,14Z,17Z)/14:1(9Z)) (SMP19412); De Novo Triacylglycerol Biosynthesis TG(20:0/20:5(5Z,8Z,11Z,14Z,17Z)/16:1(9Z)) (SMP19413); De Novo Triacylglycerol Biosynthesis TG(20:0/20:5(5Z,8Z,11Z,14Z,17Z)/18:1(11Z)) (SMP19414); De Novo Triacylglycerol Biosynthesis TG(20:0/20:5(5Z,8Z,11Z,14Z,17Z)/18:1(9Z)) (SMP19415); De Novo Triacylglycerol Biosynthesis TG(20:0/20:5(5Z,8Z,11Z,14Z,17Z)/18:2(9Z,12Z)) (SMP19420); De Novo Triacylglycerol Biosynthesis TG(20:0/20:5(5Z,8Z,11Z,14Z,17Z)/18:3(6Z,9Z,12Z)) (SMP19421); De Novo Triacylglycerol Biosynthesis TG(20:0/20:5(5Z,8Z,11Z,14Z,17Z)/18:3(9Z,12Z,15Z)) (SMP19426); De Novo Triacylglycerol Biosynthesis TG(20:0/20:5(5Z,8Z,11Z,14Z,17Z)/18:4(6Z,9Z,12Z,15Z)) (SMP19427); De Novo Triacylglycerol Biosynthesis TG(20:0/20:5(5Z,8Z,11Z,14Z,17Z)/20:0) (SMP19409); De Novo Triacylglycerol Biosynthesis TG(20:0/20:5(5Z,8Z,11Z,14Z,17Z)/20:1(11Z)) (SMP19416); De Novo Triacylglycerol Biosynthesis TG(20:0/20:5(5Z,8Z,11Z,14Z,17Z)/20:2(11Z,14Z)) (SMP33854); De Novo Triacylglycerol Biosynthesis TG(20:0/20:5(5Z,8Z,11Z,14Z,17Z)/20:3(5Z,8Z,11Z)) (SMP19417); De Novo Triacylglycerol Biosynthesis TG(20:0/20:5(5Z,8Z,11Z,14Z,17Z)/20:3(8Z,11Z,14Z)) (SMP33855); De Novo Triacylglycerol Biosynthesis TG(20:0/20:5(5Z,8Z,11Z,14Z,17Z)/20:4(5Z,8Z,11Z,14Z)) (SMP19422); De Novo Triacylglycerol Biosynthesis TG(20:0/20:5(5Z,8Z,11Z,14Z,17Z)/20:4(8Z,11Z,14Z,17Z)) (SMP19428); De Novo Triacylglycerol Biosynthesis TG(20:0/20:5(5Z,8Z,11Z,14Z,17Z)/20:5(5Z,8Z,11Z,14Z,17Z)) (SMP19429); De Novo Triacylglycerol Biosynthesis TG(20:0/20:5(5Z,8Z,11Z,14Z,17Z)/22:0) (SMP19410); De Novo Triacylglycerol Biosynthesis TG(20:0/20:5(5Z,8Z,11Z,14Z,17Z)/22:1(13Z)) (SMP19418); De Novo Triacylglycerol Biosynthesis TG(20:0/20:5(5Z,8Z,11Z,14Z,17Z)/22:2(13Z,16Z)) (SMP19423); De Novo Triacylglycerol Biosynthesis TG(20:0/20:5(5Z,8Z,11Z,14Z,17Z)/22:4(7Z,10Z,13Z,16Z)) (SMP19424); De Novo Triacylglycerol Biosynthesis TG(20:0/20:5(5Z,8Z,11Z,14Z,17Z)/22:5(4Z,7Z,10Z,13Z,16Z)) (SMP19425); De Novo Triacylglycerol Biosynthesis TG(20:0/20:5(5Z,8Z,11Z,14Z,17Z)/22:5(7Z,10Z,13Z,16Z,19Z)) (SMP19430); De Novo Triacylglycerol Biosynthesis TG(20:0/20:5(5Z,8Z,11Z,14Z,17Z)/22:6(4Z,7Z,10Z,13Z,16Z,19Z)) (SMP19431); De Novo Triacylglycerol Biosynthesis TG(20:0/20:5(5Z,8Z,11Z,14Z,17Z)/24:0) (SMP19411); De Novo Triacylglycerol Biosynthesis TG(20:0/20:5(5Z,8Z,11Z,14Z,17Z)/24:1(15Z)) (SMP19419); De Novo Triacylglycerol Biosynthesis TG(20:0/21:0/10:0) (SMP26367); De Novo Triacylglycerol Biosynthesis TG(20:0/21:0/12:0) (SMP26402); De Novo Triacylglycerol Biosynthesis TG(20:0/21:0/13:0) (SMP26315); De Novo Triacylglycerol Biosynthesis TG(20:0/21:0/14:0) (SMP26352); De Novo Triacylglycerol Biosynthesis TG(20:0/21:0/15:0) (SMP26380); De Novo Triacylglycerol Biosynthesis TG(20:0/21:0/16:0) (SMP26406); De Novo Triacylglycerol Biosynthesis TG(20:0/21:0/17:0) (SMP26301); De Novo Triacylglycerol Biosynthesis TG(20:0/21:0/18:0) (SMP26305); De Novo Triacylglycerol Biosynthesis TG(20:0/21:0/19:0) (SMP26408); De Novo Triacylglycerol Biosynthesis TG(20:0/21:0/21:0) (SMP26407); De Novo Triacylglycerol Biosynthesis TG(20:0/21:0/22:0) (SMP26361); De Novo Triacylglycerol Biosynthesis TG(20:0/21:0/8:0) (SMP26304); De Novo Triacylglycerol Biosynthesis TG(20:0/21:0/a-13:0) (SMP33856); De Novo Triacylglycerol Biosynthesis TG(20:0/21:0/a-15:0) (SMP33857); De Novo Triacylglycerol Biosynthesis TG(20:0/21:0/a-17:0) (SMP33858); De Novo Triacylglycerol Biosynthesis TG(20:0/21:0/a-21:0) (SMP33859); De Novo Triacylglycerol Biosynthesis TG(20:0/21:0/a-25:0) (SMP33860); De Novo Triacylglycerol Biosynthesis TG(20:0/21:0/i-12:0) (SMP33861); De Novo Triacylglycerol Biosynthesis TG(20:0/21:0/i-13:0) (SMP33862); De Novo Triacylglycerol Biosynthesis TG(20:0/21:0/i-14:0) (SMP33863); De Novo Triacylglycerol Biosynthesis TG(20:0/21:0/i-15:0) (SMP33864); De Novo Triacylglycerol Biosynthesis TG(20:0/21:0/i-16:0) (SMP33865); De Novo Triacylglycerol Biosynthesis TG(20:0/21:0/i-17:0) (SMP33866); De Novo Triacylglycerol Biosynthesis TG(20:0/21:0/i-18:0) (SMP33867); De Novo Triacylglycerol Biosynthesis TG(20:0/21:0/i-19:0) (SMP33868); De Novo Triacylglycerol Biosynthesis TG(20:0/21:0/i-20:0) (SMP33869); De Novo Triacylglycerol Biosynthesis TG(20:0/21:0/i-21:0) (SMP33870); De Novo Triacylglycerol Biosynthesis TG(20:0/21:0/i-22:0) (SMP33871); De Novo Triacylglycerol Biosynthesis TG(20:0/21:0/i-24:0) (SMP33872); De Novo Triacylglycerol Biosynthesis TG(20:0/22:0/10:0) (SMP26374); De Novo Triacylglycerol Biosynthesis TG(20:0/22:0/12:0) (SMP26338); De Novo Triacylglycerol Biosynthesis TG(20:0/22:0/13:0) (SMP26339); De Novo Triacylglycerol Biosynthesis TG(20:0/22:0/14:0) (SMP26372); De Novo Triacylglycerol Biosynthesis TG(20:0/22:0/14:1(9Z)) (SMP18978); De Novo Triacylglycerol Biosynthesis TG(20:0/22:0/15:0) (SMP26371); De Novo Triacylglycerol Biosynthesis TG(20:0/22:0/16:0) (SMP26366); De Novo Triacylglycerol Biosynthesis TG(20:0/22:0/16:1(9Z)) (SMP18979); De Novo Triacylglycerol Biosynthesis TG(20:0/22:0/17:0) (SMP26348); De Novo Triacylglycerol Biosynthesis TG(20:0/22:0/18:0) (SMP26417); De Novo Triacylglycerol Biosynthesis TG(20:0/22:0/18:1(11Z)) (SMP18980); De Novo Triacylglycerol Biosynthesis TG(20:0/22:0/18:1(9Z)) (SMP18981); De Novo Triacylglycerol Biosynthesis TG(20:0/22:0/18:2(9Z,12Z)) (SMP18986); De Novo Triacylglycerol Biosynthesis TG(20:0/22:0/18:3(6Z,9Z,12Z)) (SMP18987); De Novo Triacylglycerol Biosynthesis TG(20:0/22:0/18:3(9Z,12Z,15Z)) (SMP18992); De Novo Triacylglycerol Biosynthesis TG(20:0/22:0/18:4(6Z,9Z,12Z,15Z)) (SMP18993); De Novo Triacylglycerol Biosynthesis TG(20:0/22:0/19:0) (SMP26306); De Novo Triacylglycerol Biosynthesis TG(20:0/22:0/20:0) (SMP18975); De Novo Triacylglycerol Biosynthesis TG(20:0/22:0/20:1(11Z)) (SMP18982); De Novo Triacylglycerol Biosynthesis TG(20:0/22:0/20:2(11Z,14Z)) (SMP33873); De Novo Triacylglycerol Biosynthesis TG(20:0/22:0/20:3(5Z,8Z,11Z)) (SMP18983); De Novo Triacylglycerol Biosynthesis TG(20:0/22:0/20:3(8Z,11Z,14Z)) (SMP33874); De Novo Triacylglycerol Biosynthesis TG(20:0/22:0/20:4(5Z,8Z,11Z,14Z)) (SMP18988); De Novo Triacylglycerol Biosynthesis TG(20:0/22:0/20:4(8Z,11Z,14Z,17Z)) (SMP18994); De Novo Triacylglycerol Biosynthesis TG(20:0/22:0/20:5(5Z,8Z,11Z,14Z,17Z)) (SMP18995); De Novo Triacylglycerol Biosynthesis TG(20:0/22:0/21:0) (SMP26364); De Novo Triacylglycerol Biosynthesis TG(20:0/22:0/22:0) (SMP18976); De Novo Triacylglycerol Biosynthesis TG(20:0/22:0/22:1(13Z)) (SMP18984); De Novo Triacylglycerol Biosynthesis TG(20:0/22:0/22:2(13Z,16Z)) (SMP18989); De Novo Triacylglycerol Biosynthesis TG(20:0/22:0/22:4(7Z,10Z,13Z,16Z)) (SMP18990); De Novo Triacylglycerol Biosynthesis TG(20:0/22:0/22:5(4Z,7Z,10Z,13Z,16Z)) (SMP18991); De Novo Triacylglycerol Biosynthesis TG(20:0/22:0/22:5(7Z,10Z,13Z,16Z,19Z)) (SMP18996); De Novo Triacylglycerol Biosynthesis TG(20:0/22:0/22:6(4Z,7Z,10Z,13Z,16Z,19Z)) (SMP18997); De Novo Triacylglycerol Biosynthesis TG(20:0/22:0/24:0) (SMP18977); De Novo Triacylglycerol Biosynthesis TG(20:0/22:0/24:1(15Z)) (SMP18985); De Novo Triacylglycerol Biosynthesis TG(20:0/22:0/8:0) (SMP26358); De Novo Triacylglycerol Biosynthesis TG(20:0/22:0/a-13:0) (SMP33875); De Novo Triacylglycerol Biosynthesis TG(20:0/22:0/a-15:0) (SMP33876); De Novo Triacylglycerol Biosynthesis TG(20:0/22:0/a-17:0) (SMP33877); De Novo Triacylglycerol Biosynthesis TG(20:0/22:0/a-21:0) (SMP33878); De Novo Triacylglycerol Biosynthesis TG(20:0/22:0/a-25:0) (SMP33879); De Novo Triacylglycerol Biosynthesis TG(20:0/22:0/i-12:0) (SMP33880); De Novo Triacylglycerol Biosynthesis TG(20:0/22:0/i-13:0) (SMP33881); De Novo Triacylglycerol Biosynthesis TG(20:0/22:0/i-14:0) (SMP33882); De Novo Triacylglycerol Biosynthesis TG(20:0/22:0/i-15:0) (SMP33883); De Novo Triacylglycerol Biosynthesis TG(20:0/22:0/i-16:0) (SMP33884); De Novo Triacylglycerol Biosynthesis TG(20:0/22:0/i-17:0) (SMP33885); De Novo Triacylglycerol Biosynthesis TG(20:0/22:0/i-18:0) (SMP33886); De Novo Triacylglycerol Biosynthesis TG(20:0/22:0/i-19:0) (SMP33887); De Novo Triacylglycerol Biosynthesis TG(20:0/22:0/i-20:0) (SMP33888); De Novo Triacylglycerol Biosynthesis TG(20:0/22:0/i-21:0) (SMP33889); De Novo Triacylglycerol Biosynthesis TG(20:0/22:0/i-22:0) (SMP33890); De Novo Triacylglycerol Biosynthesis TG(20:0/22:0/i-24:0) (SMP33891); De Novo Triacylglycerol Biosynthesis TG(20:0/22:1(13Z)/14:1(9Z)) (SMP19160); De Novo Triacylglycerol Biosynthesis TG(20:0/22:1(13Z)/16:1(9Z)) (SMP19161); De Novo Triacylglycerol Biosynthesis TG(20:0/22:1(13Z)/18:1(11Z)) (SMP19162); De Novo Triacylglycerol Biosynthesis TG(20:0/22:1(13Z)/18:1(9Z)) (SMP19163); De Novo Triacylglycerol Biosynthesis TG(20:0/22:1(13Z)/18:2(9Z,12Z)) (SMP19168); De Novo Triacylglycerol Biosynthesis TG(20:0/22:1(13Z)/18:3(6Z,9Z,12Z)) (SMP19169); De Novo Triacylglycerol Biosynthesis TG(20:0/22:1(13Z)/18:3(9Z,12Z,15Z)) (SMP19174); De Novo Triacylglycerol Biosynthesis TG(20:0/22:1(13Z)/18:4(6Z,9Z,12Z,15Z)) (SMP19175); De Novo Triacylglycerol Biosynthesis TG(20:0/22:1(13Z)/20:0) (SMP19157); De Novo Triacylglycerol Biosynthesis TG(20:0/22:1(13Z)/20:1(11Z)) (SMP19164); De Novo Triacylglycerol Biosynthesis TG(20:0/22:1(13Z)/20:2(11Z,14Z)) (SMP33892); De Novo Triacylglycerol Biosynthesis TG(20:0/22:1(13Z)/20:3(5Z,8Z,11Z)) (SMP19165); De Novo Triacylglycerol Biosynthesis TG(20:0/22:1(13Z)/20:3(8Z,11Z,14Z)) (SMP33893); De Novo Triacylglycerol Biosynthesis TG(20:0/22:1(13Z)/20:4(5Z,8Z,11Z,14Z)) (SMP19170); De Novo Triacylglycerol Biosynthesis TG(20:0/22:1(13Z)/20:4(8Z,11Z,14Z,17Z)) (SMP19176); De Novo Triacylglycerol Biosynthesis TG(20:0/22:1(13Z)/20:5(5Z,8Z,11Z,14Z,17Z)) (SMP19177); De Novo Triacylglycerol Biosynthesis TG(20:0/22:1(13Z)/22:0) (SMP19158); De Novo Triacylglycerol Biosynthesis TG(20:0/22:1(13Z)/22:1(13Z)) (SMP19166); De Novo Triacylglycerol Biosynthesis TG(20:0/22:1(13Z)/22:2(13Z,16Z)) (SMP19171); De Novo Triacylglycerol Biosynthesis TG(20:0/22:1(13Z)/22:4(7Z,10Z,13Z,16Z)) (SMP19172); De Novo Triacylglycerol Biosynthesis TG(20:0/22:1(13Z)/22:5(4Z,7Z,10Z,13Z,16Z)) (SMP19173); De Novo Triacylglycerol Biosynthesis TG(20:0/22:1(13Z)/22:5(7Z,10Z,13Z,16Z,19Z)) (SMP19178); De Novo Triacylglycerol Biosynthesis TG(20:0/22:1(13Z)/22:6(4Z,7Z,10Z,13Z,16Z,19Z)) (SMP19179); De Novo Triacylglycerol Biosynthesis TG(20:0/22:1(13Z)/24:0) (SMP19159); De Novo Triacylglycerol Biosynthesis TG(20:0/22:1(13Z)/24:1(15Z)) (SMP19167); De Novo Triacylglycerol Biosynthesis TG(20:0/22:2(13Z,16Z)/14:1(9Z)) (SMP19274); De Novo Triacylglycerol Biosynthesis TG(20:0/22:2(13Z,16Z)/16:1(9Z)) (SMP19275); De Novo Triacylglycerol Biosynthesis TG(20:0/22:2(13Z,16Z)/18:1(11Z)) (SMP19276); De Novo Triacylglycerol Biosynthesis TG(20:0/22:2(13Z,16Z)/18:1(9Z)) (SMP19277); De Novo Triacylglycerol Biosynthesis TG(20:0/22:2(13Z,16Z)/18:2(9Z,12Z)) (SMP19282); De Novo Triacylglycerol Biosynthesis TG(20:0/22:2(13Z,16Z)/18:3(6Z,9Z,12Z)) (SMP19283); De Novo Triacylglycerol Biosynthesis TG(20:0/22:2(13Z,16Z)/18:3(9Z,12Z,15Z)) (SMP19288); De Novo Triacylglycerol Biosynthesis TG(20:0/22:2(13Z,16Z)/18:4(6Z,9Z,12Z,15Z)) (SMP19289); De Novo Triacylglycerol Biosynthesis TG(20:0/22:2(13Z,16Z)/20:0) (SMP19271); De Novo Triacylglycerol Biosynthesis TG(20:0/22:2(13Z,16Z)/20:1(11Z)) (SMP19278); De Novo Triacylglycerol Biosynthesis TG(20:0/22:2(13Z,16Z)/20:2(11Z,14Z)) (SMP33894); De Novo Triacylglycerol Biosynthesis TG(20:0/22:2(13Z,16Z)/20:3(5Z,8Z,11Z)) (SMP19279); De Novo Triacylglycerol Biosynthesis TG(20:0/22:2(13Z,16Z)/20:3(8Z,11Z,14Z)) (SMP33895); De Novo Triacylglycerol Biosynthesis TG(20:0/22:2(13Z,16Z)/20:4(5Z,8Z,11Z,14Z)) (SMP19284); De Novo Triacylglycerol Biosynthesis TG(20:0/22:2(13Z,16Z)/20:4(8Z,11Z,14Z,17Z)) (SMP19290); De Novo Triacylglycerol Biosynthesis TG(20:0/22:2(13Z,16Z)/20:5(5Z,8Z,11Z,14Z,17Z)) (SMP19291); De Novo Triacylglycerol Biosynthesis TG(20:0/22:2(13Z,16Z)/22:0) (SMP19272); De Novo Triacylglycerol Biosynthesis TG(20:0/22:2(13Z,16Z)/22:1(13Z)) (SMP19280); De Novo Triacylglycerol Biosynthesis TG(20:0/22:2(13Z,16Z)/22:2(13Z,16Z)) (SMP19285); De Novo Triacylglycerol Biosynthesis TG(20:0/22:2(13Z,16Z)/22:4(7Z,10Z,13Z,16Z)) (SMP19286); De Novo Triacylglycerol Biosynthesis TG(20:0/22:2(13Z,16Z)/22:5(4Z,7Z,10Z,13Z,16Z)) (SMP19287); De Novo Triacylglycerol Biosynthesis TG(20:0/22:2(13Z,16Z)/22:5(7Z,10Z,13Z,16Z,19Z)) (SMP19292); De Novo Triacylglycerol Biosynthesis TG(20:0/22:2(13Z,16Z)/22:6(4Z,7Z,10Z,13Z,16Z,19Z)) (SMP19293); De Novo Triacylglycerol Biosynthesis TG(20:0/22:2(13Z,16Z)/24:0) (SMP19273); De Novo Triacylglycerol Biosynthesis TG(20:0/22:2(13Z,16Z)/24:1(15Z)) (SMP19281); De Novo Triacylglycerol Biosynthesis TG(20:0/22:4(7Z,10Z,13Z,16Z)/14:1(9Z)) (SMP19297); De Novo Triacylglycerol Biosynthesis TG(20:0/22:4(7Z,10Z,13Z,16Z)/16:1(9Z)) (SMP19298); De Novo Triacylglycerol Biosynthesis TG(20:0/22:4(7Z,10Z,13Z,16Z)/18:1(11Z)) (SMP19299); De Novo Triacylglycerol Biosynthesis TG(20:0/22:4(7Z,10Z,13Z,16Z)/18:1(9Z)) (SMP19300); De Novo Triacylglycerol Biosynthesis TG(20:0/22:4(7Z,10Z,13Z,16Z)/18:2(9Z,12Z)) (SMP19305); De Novo Triacylglycerol Biosynthesis TG(20:0/22:4(7Z,10Z,13Z,16Z)/18:3(6Z,9Z,12Z)) (SMP19306); De Novo Triacylglycerol Biosynthesis TG(20:0/22:4(7Z,10Z,13Z,16Z)/18:3(9Z,12Z,15Z)) (SMP19311); De Novo Triacylglycerol Biosynthesis TG(20:0/22:4(7Z,10Z,13Z,16Z)/18:4(6Z,9Z,12Z,15Z)) (SMP19312); De Novo Triacylglycerol Biosynthesis TG(20:0/22:4(7Z,10Z,13Z,16Z)/20:0) (SMP19294); De Novo Triacylglycerol Biosynthesis TG(20:0/22:4(7Z,10Z,13Z,16Z)/20:1(11Z)) (SMP19301); De Novo Triacylglycerol Biosynthesis TG(20:0/22:4(7Z,10Z,13Z,16Z)/20:2(11Z,14Z)) (SMP33896); De Novo Triacylglycerol Biosynthesis TG(20:0/22:4(7Z,10Z,13Z,16Z)/20:3(5Z,8Z,11Z)) (SMP19302); De Novo Triacylglycerol Biosynthesis TG(20:0/22:4(7Z,10Z,13Z,16Z)/20:3(8Z,11Z,14Z)) (SMP33897); De Novo Triacylglycerol Biosynthesis TG(20:0/22:4(7Z,10Z,13Z,16Z)/20:4(5Z,8Z,11Z,14Z)) (SMP19307); De Novo Triacylglycerol Biosynthesis TG(20:0/22:4(7Z,10Z,13Z,16Z)/20:4(8Z,11Z,14Z,17Z)) (SMP19313); De Novo Triacylglycerol Biosynthesis TG(20:0/22:4(7Z,10Z,13Z,16Z)/20:5(5Z,8Z,11Z,14Z,17Z)) (SMP19314); De Novo Triacylglycerol Biosynthesis TG(20:0/22:4(7Z,10Z,13Z,16Z)/22:0) (SMP19295); De Novo Triacylglycerol Biosynthesis TG(20:0/22:4(7Z,10Z,13Z,16Z)/22:1(13Z)) (SMP19303); De Novo Triacylglycerol Biosynthesis TG(20:0/22:4(7Z,10Z,13Z,16Z)/22:2(13Z,16Z)) (SMP19308); De Novo Triacylglycerol Biosynthesis TG(20:0/22:4(7Z,10Z,13Z,16Z)/22:4(7Z,10Z,13Z,16Z)) (SMP19309)